KBase model GCF_000442645.1: Lysine biosynthesis
Organism: Corynebacterium maris DSM 45190
7 reactions and 6 genes.
The model file names no subsystems; reactions are grouped by the subsystem or pathway that their identifiers have in BiGG, VMH, KEGG or MetaCyc, so a group may be only a fragment of its pathway.

- ATP + meso-2,6-Diaminopimelate + UDP-N-acetylmuramoyl-L-alanyl-D-glutamate -> ADP + Phosphate + H+ + UDP-N-acetylmuramoyl-L-alanyl-D-gamma-glutamyl-meso-2-6-diaminopimelate in the cytosol. UDP-N-acetylmuramoyl-L-alanyl-D-glutamate:(L)-meso-2,6-diaminoheptanedioate gamma-ligase (ADP-forming) (EC 6.3.2.13), encoded by B841_RS08920.
- ATP + Ala-Ala + UDP-N-acetylmuramoyl-L-alanyl-D-gamma-glutamyl-meso-2-6-diaminopimelate -> ADP + Phosphate + H+ + UDP-N-acetylmuramoyl-L-alanyl-D-glutamyl-6-carboxy-L-lysyl-D-alanyl- D-alanine in the cytosol. UDP-N-acetylmuramoyl-L-alanyl-D-glutamyl-meso-2,6-diaminoheptanedioate:D-alanyl-D-alanine ligase(ADP-forming) (EC 6.3.2.10, 6.3.2.15), no gene assigned.
- H2O + NADP + meso-2,6-Diaminopimelate <-> NADPH + NH3 + H+ + L-2-Amino-6-oxopimelate in the cytosol. meso-2,6-diaminoheptanedioate:NADP+ oxidoreductase (deaminating) (EC 1.4.1.16), encoded by B841_RS11240.
- L-2-Amino-6-oxopimelate <-> H2O + H+ + tetrahydrodipicolinate in the cytosol. rxn03012 (EC 3.5.99.-), no gene assigned.
- H+ + meso-2,6-Diaminopimelate -> CO2 + L-Lysine in the cytosol. meso-2,6-diaminoheptanedioate carboxy-lyase (L-lysine-forming) (EC 4.1.1.20), encoded by B841_RS13205 and B841_RS05655.
- CoA + N-Succinyl-L-2-amino-6-oxopimelate -> H2O + Succinyl-CoA + tetrahydrodipicolinate in the cytosol. Succinyl-CoA:2,3,4,5-tetrahydropyridine-2,6-dicarboxylate N-succinyltransferase (EC 2.3.1.117), encoded by B841_RS05320 and B841_RS05310.
- NADPH + H+ + Dihydrodipicolinate -> NADP + tetrahydrodipicolinate in the cytosol. 2,3,4,5-Tetrahydrodipicolinate:NADP+ oxidoreductase (EC 1.3.1.26), no gene assigned.

Genes: B841_RS08920, B841_RS11240, B841_RS13205, B841_RS05655, B841_RS05320, B841_RS05310